1307442.5 (emmamglass/PATHGENN): Sulfur metabolism
Organism: Fusobacterium hwasookii ChDC F174
4 reactions and 6 genes.
The model file names no subsystems; reactions are grouped by the subsystem or pathway that their identifiers have in BiGG, VMH, KEGG or MetaCyc, so a group may be only a fragment of its pathway.
The model names genes by KEGG entries, such as pdf:CD630DERM_13110. These are probably homologs, not this organism's own genes.

1. 3'-Phospho-5'-Adenylyl Sulfate 3'-Phosphohydrolase (rxn33222_c), EC 3.1.3.7
   H2O + 3-phosphoadenylylsulfate → Phosphate + APS  (cytosol)
   Genes: pdf:CD630DERM_13110 or fhw:RN87_07995

2. alkanesulfonate, reduced-FMN:oxygen oxidoreductase (rxn07204_c), EC 1.14.14.5
   Alkanesulfonate + FMNH2 + O2 ⇌ FMN + RCHO + H2O + Sulfite  (cytosol)
   Genes: pam:PANA_1376 or ter:Tery_3252 or ebt:EBL_c29520

3. Sulfite Reductase (Ferredoxin) (rxn32796_c), EC 1.8.7.1
   6 H+ + Sulfite + 6 Reducedferredoxin ⇌ 3 H2O + H2S + 6 Oxidizedferredoxin  (cytosol)
   Genes: fhw:RN87_08145

4. L-Homocysteine Hydrogen-Sulfide-Lyase (Deaminating; 2-Oxobutanoate-Forming) (rxn00949_c), EC 4.4.1.2
   H2O + Homocysteine → NH3 + H+ + 2-Oxobutyrate + H2S  (cytosol)